One subsystem of AGORA2 Klebsiella pneumoniae UHKPC23, a genome-scale metabolic model of Klebsiella pneumoniae UHKPC23, version 2.01: 15 reactions and 27 genes.
Reactions are grouped by the subsystem they have in other AGORA2 strains.

reaction | equation | compartment | EC | gene rule | PMID
Acetyl-CoA:acetoacetyl-CoA transferase, reversible | Acetoacetyl-CoA + Acetate <-> Acetoacetate + Acetyl-CoA | cytoplasm | 2.8.3.8 | HK30_RS09700 and HK30_RS09700 | -
(R)-3-Hydroxybutanoate:NAD+ oxidoreductase | (R)-3-hydroxybutyrate + NAD+ <-> Acetoacetate + H+ + NADH | cytoplasm | 1.1.1.30 | HK30_RS18670 or HK30_RS03005 or WP_002908202.1 | -
acetoin dehydrogenase complex | (R)-Acetoin + CoA + NAD+ <-> Acetaldehyde + Acetyl-CoA + H+ + NADH | cytoplasm | 2.3.1.190 | unknown gene and HK30_RS19305 and HK30_RS19310 and HK30_RS19315 | -
Acetyl-CoA:butyrate-CoA transferase, reversible | Acetate + Butanoyl-CoA <-> Acetyl-CoA + Butyrate | cytoplasm | 2.8.3.8 | HK30_RS09700 and HK30_RS09700 | -
acetolactate decarboxylase | (S)-2-Acetolactate + H+ -> (R)-Acetoin + CO2 | cytoplasm | 4.1.1.5 | WP_002908205.1 or HK30_RS18660 | -
R R butanediol dehydrogenase | R R 2 3 Butanediol + NAD+ <-> (R)-Acetoin + H+ + NADH | cytoplasm | 1.1.1.4 | HK30_RS18650 | -
Glutaconyl-1-CoA carboxy-lyase | Glutaconoyl-CoA <-> crotonoyl-CoA(4-) + CO2 | cytoplasm | - | WP_004159719.1 | -
acyl-CoA dehydrogenase (butanoyl-CoA) | crotonoyl-CoA(4-) + H+ + NADH <-> Butanoyl-CoA + NAD+ | cytoplasm | 1.3.8.1 | HK30_RS06100 or HK30_RS06250 | -
acyl-CoA dehydrogenase (butanoyl-CoA) | Butanoyl-CoA + FAD -> crotonoyl-CoA(4-) + FADH2 | cytoplasm | - | WP_004152018.1 or HK30_RS04240 or HK30_RS04250 or WP_004151338.1 | -
glutaryl-CoA dehydrogenase | FAD + glutaryl-CoA(5-) + H+ -> crotonoyl-CoA(4-) + CO2 + FADH2 | cytoplasm | 1.3.8.6 | - | -
malate decarboxylating oxidoreductase (decarboxylating) | D-Malate + NAD+ -> CO2 + NADH + Pyruvate | cytoplasm | 1.1.1.83 | (HK30_RS21460 or HK30_RS05320) and (HK30_RS21460 or HK30_RS05320) | -
acetoacetyl-CoA reductase reversible | Acetoacetyl-CoA + H+ + NADPH -> (S)-3-hydroxybutanoyl-CoA(4-) + NADP+ | cytoplasm | - | WP_004151181.1 or HK30_RS18680 or WP_004151181.1 or HK30_RS18680 | -
(S)-3-Hydroxybutanoyl-coa[c] 3-epimerase | (S)-3-hydroxybutanoyl-CoA(4-) <-> (R)-3-hydroxybutanoyl-CoA(4-) | cytoplasm | 5.1.2.3 | HK30_RS00290 or HK30_RS07400 or HK30_RS07400 or HK30_RS00290 | -
succinate-semialdehyde dehydrogenase (NAD), reversible | H2O + NAD+ + Succinic semialdehyde <-> 2 H+ + NADH + Succinate | cytoplasm | 1.2.1.16, 1.2.1.24 | HK30_RS18290 or HK30_RS14400 or WP_004146794.1 | -
succinate-semialdehyde dehydrogenase (NADP), reversible | H2O + NADP+ + Succinic semialdehyde <-> 2 H+ + NADPH + Succinate | cytoplasm | 1.2.1.16 | HK30_RS19385 | -

Genes: HK30_RS00290, HK30_RS07400, HK30_RS09700, WP_002908205.1, HK30_RS18660, HK30_RS06100, HK30_RS06250, WP_004152018.1, HK30_RS04240, HK30_RS04250, WP_004151338.1, HK30_RS19305, HK30_RS19310, HK30_RS19315, HK30_RS18670, HK30_RS03005, WP_002908202.1, HK30_RS18650, WP_004159719.1, HK30_RS21460, HK30_RS05320, WP_004151181.1, HK30_RS18680, HK30_RS18290, HK30_RS14400, WP_004146794.1, HK30_RS19385

Subsystem: Butanoate metabolism